Starch and sucrose metabolism in Corynebacterium jeikeium
Subsystem of 38289.55 (emmamglass/Bacterial_Pathogens_GENRE_Database), a genome-scale metabolic model of Corynebacterium jeikeium. It holds 20 reactions and 24 genes.
The model file names no subsystems; reactions are grouped by the subsystem or pathway that their identifiers have in BiGG, VMH, KEGG or MetaCyc, so a group may be only a fragment of its pathway.
The model names genes by KEGG entries, such as say:TPY_1410. These are probably homologs, not this organism's own genes.

1. UDP-glucose:glycogen 4-alpha-D-glucosyltransferase, EC 2.4.1.11, 2.4.1.12, 2.4.1.168
   UDP -> UDP-glucose  (cytosol)
   Genes: say:TPY_1410 or ahg:AHOG_06165 or aoz:HUE56_00285

2. Cyclomaltodextrin dextrin-hydrolase (decyclizing), EC 3.2.1.54
   Cyclomaltodextrin + H2O <-> Maltodextrin  (cytosol)
   Genes: coa:DR71_1789

3. Maltose alpha-D-glucosylmutase, EC 5.4.99.16
   Maltose <-> TRHL  (cytosol)
   Genes: coa:DR71_433

4. R09995
   H2O + Starch <-> TRHL  (cytosol)
   Genes: coa:DR71_257 or coa:DR71_260 or coa:DR71_266

5. Glycoside Hydrolase Family 77 Protein, Located In Cytosol, EC 2.4.1.25
   Maltose <-> D-Glucose + Amylose  (cytosol)
   Genes: coa:DR71_426 or mick:B1A86_00005805

6. D-Glucoside glucohydrolase, EC 3.2.1.21
   D-Glucoside + H2O <-> ROH + D-Glucose  (cytosol)
   Genes: lxy:O159_27230 or mfol:DXT68_14260 or cxe:FOB82_08690

7. 1,4-alpha-D-Glucan:orthophosphate alpha-D-glucosyltransferase, EC 2.4.1.1
   Glucose-1-phosphate + Amylose <-> Phosphate + Starch  (cytosol)
   Genes: coa:DR71_426 or coa:DR71_1900 or mick:B1A86_00005805

8. alpha-maltose 1-phosphate:(1->4)-alpha-D-glucan 4-alpha-D-maltosyltransferase, EC 2.4.99.16
   4-O-alpha-D-glucopyranosyl-1-O-phosphonato-alpha-D-glucopyranose <-> Phosphate + 2 Amylose  (cytosol)
   Genes: coa:DR71_1888

9. 1,4-alpha-D-Glucan 1-alpha-D-glucosylmutase, EC 5.4.99.15
   Amylose <-> 4-alpha-D-(1,4-alpha-D-Glucanosyl)n trehalose  (cytosol)
   Genes: coa:DR71_260

10. R06212, EC 2.7.1.69
   Sucrose + Protein N-pros-phosphohistidine <-> 6-Phosphosucrose + Protein histidine  (cytosol)
   Genes: wpa:CO680_03145

11. Cellobiose Glucohydrolase, EC 3.2.1.21
   CELB + H2O <-> 2 beta-D-Glucose  (cytosol)
   Genes: lxy:O159_27230 or mfol:DXT68_14260 or cxe:FOB82_08690

12. 1,4-alpha-D-glucan glucohydrolase, EC 3.2.1.21, 3.2.1.3
   H2O -> beta-D-Glucose  (cytosol)
   Genes: lxy:O159_27230 or mfol:DXT68_14260 or cxe:FOB82_08690

13. beta-D-Glucose 1-phosphate 1,6-phosphomutase, EC 5.4.2.6
   beta-D-Glucose 1-phosphate <-> beta-D-Glucose 6-phosphate  (cytosol)
   Genes: mca:MCA2733

14. D-xylose xylohydrolase, EC 3.2.1.37
   H2O -> beta-D-Xylose  (cytosol)
   Genes: hol:HORIV_58920

15. maltose glucohydrolase, EC 3.2.1.20
   H2O + Maltose <-> 2 ALPHA-D-GLUCOSE  (cytosol)
   Genes: dco:SAMEA4475696_1400

16. Alpha,Alpha-Trehalose:Orthophosphate Beta-D-Glucosyltransferase, EC 2.4.1.64
   beta-D-Glucose 1-phosphate + ALPHA-D-GLUCOSE -> TRHL + Phosphate  (cytosol)
   Genes: aai:AARI_00540 or coa:DR71_1337

17. R06088, EC 3.2.1.20, 3.2.1.26, 3.2.1.48
   H2O + Sucrose <-> FRUCTOSE + ALPHA-D-GLUCOSE  (cytosol)
   Genes: dco:SAMEA4475696_1400

18. UDP glucuronic epimerase, EC 5.1.3.6
   UDPglucuronate <-> UDPgalacturonate  (cytosol)
   Genes: deo:CAY53_10930

19. ATP:alpha-maltose 1-phosphotransferase, EC 2.7.1.175
   ATP + Maltose <-> ADP + H+ + 4-O-alpha-D-glucopyranosyl-1-O-phosphonato-alpha-D-glucopyranose  (cytosol)
   Genes: coa:DR71_434

20. Adenosine Diphosphate Glucose Pyrophosphorylase, EC 2.7.7.27
   ATP + Glucose-1-phosphate -> PPi + ADPglucose  (cytosol)
   Genes: coa:DR71_1821

Genes: say:TPY_1410, ahg:AHOG_06165, aoz:HUE56_00285, aai:AARI_00540, coa:DR71_1337, coa:DR71_1789, coa:DR71_433, coa:DR71_426, coa:DR71_1900, mick:B1A86_00005805, wpa:CO680_03145, coa:DR71_257, coa:DR71_260, coa:DR71_266, coa:DR71_1888, lxy:O159_27230, mfol:DXT68_14260, cxe:FOB82_08690, mca:MCA2733, hol:HORIV_58920, dco:SAMEA4475696_1400, deo:CAY53_10930, coa:DR71_434, coa:DR71_1821